A KEGG organism pathway
Organism: Wolbachia endosymbiont of Chrysomya megacephala (Prokaryotes > Bacteria > Alphaproteobacteria > Wolbachia)
The steps and any description are KEGG's general ones. This genome's genes are matched to them by orthology.

[Reactions]
* Ammonia => L-Glutamine. ATP + L-Glutamate + Ammonia <=> ADP + Orthophosphate + L-Glutamine (R00253, EC 6.3.1.2). Catalysed by glutamine synthetase: CAI20_04755.
* L-Glutamate <=> Ammonia. L-Glutamate + NAD+ + H2O <=> 2-Oxoglutarate + Ammonia + NADH + H+ (R00243, EC 1.4.1.2). Catalysed by glutamate dehydrogenase: CAI20_05220.

Name of this pathway: Nitrogen metabolism - Wolbachia endosymbiont of Chrysomya megacephala
KEGG pathway wem00910
Class: Metabolism > Energy metabolism
